Gut microbiome atlas model msp_0194: Inositol phosphate metabolism
Organism: [Clostridium] sp. 42 12 & CAG:75 (metagenomic species pangenome msp_0194)
3 reactions.
The model file names no subsystems; reactions are grouped by the subsystem or pathway that their identifiers have in BiGG, VMH, KEGG or MetaCyc, so a group may be only a fragment of its pathway.

1. myo-Inositol 1-phosphate phosphahydrolase (rxn00881), EC 3.1.3.25
   H2O + Inositol 1-phosphate => Phosphate + H+ + L-Inositol  (cytosol)

2. myo-Inositol 4-phosphate phosphahydrolase (rxn00882), EC 3.1.3.25
   H2O + Inositol 4-phosphate => Phosphate + H+ + L-Inositol  (cytosol)

3. 2,4,6/3,5-Pentahydroxycyclohexanone hydro-lyase (rxn02007), EC 4.2.1.44
   2-Inosose => H2O + DKDI  (cytosol)